Recon (CompBtBs/COBRAxy): Starch and sucrose metabolism
Organism: an organism or community that the file does not name
42 reactions and 29 genes.

reaction | equation | compartment | EC | gene rule | PMID
AMY1e: Alpha-Amylase, Extracellular (Strch1 -> Strch2) | 8 Water + Starch, Structure 1 (1,6-{7[1,4-Glc], 4[1,4-Glc]}) => 8 D-Glucose + Starch, Structure 2 (1,6-{2[1,4-Glc], [1,4-Glc]}) | extracellular space | 3.2.1.1 | G_6520__46__1 or G_280__46__1 or G_278__46__1 or G_276__46__1 or G_277__46__1 or (G_6519__46__1 and G_11136__46__1) or G_276__46__1 or G_279__46__1 | -
RE0915E: Alpha-Amylase | Water + Maltotetraose <=> D-Glucose + Maltotriose | extracellular space | 3.2.1.1 | G_280__46__1 or G_84569__46__1 or G_276__46__1 or G_277__46__1 or G_278__46__1 or G_279__46__1 or G_276__46__1 or G_277__46__1 or G_278__46__1 or G_279__46__1 | 385176, 8528071, 890964
RE0926E: Alpha-Amylase | Water + Maltopentaose <=> D-Glucose + Maltotetraose | extracellular space | 3.2.1.1 | G_276__46__1 or G_277__46__1 or G_278__46__1 or G_279__46__1 or G_276__46__1 or G_277__46__1 or G_278__46__1 or G_279__46__1 or G_280__46__1 or G_84569__46__1 | 385176, 8528071, 890964
RE0935E: Alpha-Amylase | Water + Maltohexaose <=> D-Glucose + Maltopentaose | extracellular space | 3.2.1.1 | G_276__46__1 or G_277__46__1 or G_278__46__1 or G_279__46__1 or G_276__46__1 or G_277__46__1 or G_278__46__1 or G_279__46__1 or G_280__46__1 or G_84569__46__1 | 385176, 8528071, 890964
RE0944E: Alpha-Amylase | Water + Maltoheptaose <=> D-Glucose + Maltohexaose | extracellular space | 3.2.1.1 | G_276__46__1 or G_277__46__1 or G_278__46__1 or G_279__46__1 or G_276__46__1 or G_277__46__1 or G_278__46__1 or G_279__46__1 or G_280__46__1 or G_84569__46__1 | 385176, 8528071, 890964
RE0958E: Alpha-Amylase | Water + Maltodecaose <=> D-Glucose + Maltononaose | extracellular space | 3.2.1.1 | G_276__46__1 or G_277__46__1 or G_278__46__1 or G_279__46__1 or G_276__46__1 or G_277__46__1 or G_278__46__1 or G_279__46__1 or G_280__46__1 or G_84569__46__1 | 8528071, 890964
HMR_8571: Alpha-Amylase | 2 Water + Maltononaose => 2 D-Glucose + Maltoheptaose | extracellular space | 3.2.1.1 | G_84569__46__1 or G_277__46__1 or G_278__46__1 or G_276__46__1 or G_280__46__1 or G_279__46__1 | -
HMR_8573: Alpha-Amylase | Water + Maltoheptaose => D-Glucose + Maltohexaose | extracellular space | 3.2.1.1 | G_84569__46__1 or G_277__46__1 or G_278__46__1 or G_276__46__1 or G_280__46__1 or G_279__46__1 | -
HMR_8575: Alpha-Amylase | Water + Maltohexaose => D-Glucose + Maltopentaose | extracellular space | 3.2.1.1 | G_84569__46__1 or G_277__46__1 or G_278__46__1 or G_276__46__1 or G_280__46__1 or G_279__46__1 | -
HMR_8577: Alpha-Amylase | Water + Maltopentaose => D-Glucose + Maltotetraose | extracellular space | 3.2.1.1 | G_84569__46__1 or G_277__46__1 or G_278__46__1 or G_276__46__1 or G_280__46__1 or G_279__46__1 | -
HMR_8579: Alpha-Amylase | Water + Maltotetraose => D-Glucose + Maltotriose | extracellular space | 3.2.1.1 | G_84569__46__1 or G_277__46__1 or G_278__46__1 or G_276__46__1 or G_280__46__1 or G_279__46__1 | -
MLTG1e: Maltodextrin Glucosidase (Maltotriose), Extracellular | Water + Maltotriose => D-Glucose + Maltose | extracellular space | 3.2.1.20 | G_8972__46__1 | 3143729
MALTe: Alpha-Glucosidase, Extracellular | Water + Maltose => 2 D-Glucose | extracellular space | 3.2.1.20 | G_8972__46__1 | 3143729
O16G2e: Oligo-1, 6-Glucosidase (Strch2 ->Strch3), Extracellular | Water + Starch, Structure 2 (1,6-{2[1,4-Glc], [1,4-Glc]}) => D-Glucose + Maltose | extracellular space | 3.2.1.10 | G_6476__46__1 | -
AMY2e: Alpha-Amylase, Extracellular (Glygn2 -> Glygn4) | 8 Water + Glycogen, Structure 2 (Glycogenin-1,6-{7[1,4-Glc], 4[1,4-Glc]}) => 8 D-Glucose + Glycogen, Structure 4 (Glycogenin-1,6-{2[1,4-Glc], [1,4-Glc]}) | extracellular space | 3.2.1.1 | G_6520__46__1 or G_280__46__1 or G_278__46__1 or G_276__46__1 or G_277__46__1 or (G_6519__46__1 and G_11136__46__1) or G_276__46__1 or G_279__46__1 | -
O16G1e: Oligo-1, 6-Glucosidase (Glygn4 -> Glygn5), Extracellular | Water + Glycogen, Structure 4 (Glycogenin-1,6-{2[1,4-Glc], [1,4-Glc]}) => D-Glucose + Glycogen, Structure 5 (Glycogenin-2[1,4-Glc]) | extracellular space | 3.2.1.10 | G_6476__46__1 | -
GAMYe: Glucoamylase, Extracellular (Glygn5 -> Malt) | Water + Glycogen, Structure 5 (Glycogenin-2[1,4-Glc]) => Tyr-194 Of Apo-Glycogenin Protein (Primer For Glycogen Synthesis) + Maltose | extracellular space | 3.2.1.3 | G_8972__46__1 | 3143729
MLTG1ly: Maltodextrin Glucosidase (Maltotriose), Lysosomal | Water + Maltotriose => D-Glucose + Maltose | lysosome | 3.2.1.20 | G_2548__46__1 | 3049072
MALTly: Alpha-Glucosidase, Lysosomal | Water + Maltose => 2 D-Glucose | lysosome | 3.2.1.20 | G_2548__46__1 | 3049072
TREH: Alpha, Alpha-Trehalase | Water + Trehalose => 2 D-Glucose | cytosol | 3.2.1.28 | G_80162__46__1 or G_11181__46__1 | -
TREHe: Alpha, Alpha-Trehalase | Water + Trehalose => 2 D-Glucose | extracellular space | 3.2.1.28 | G_11181__46__1 | 12065209, 9427547
UDPGD: UDPglucose 6-Dehydrogenase | Water + 2 Nicotinamide Adenine Dinucleotide + Uridine-5'-Diphosphate-Glucose => 3 Proton + 2 Nicotinamide Adenine Dinucleotide - Reduced + Uridine-5'-Diphosphate-Glucuronate | cytosol | 1.1.1.22 | G_7358__46__1 | 9296457, 9737970
UDPGP: UDPglucose Pyrophosphohydrolase | Water + Uridine-5'-Diphosphate-Glucose => 2 Proton + D-Glucose 1-Phosphate + Uridine-5'-Monophosphate | cytosol | 3.6.1.9 | G_5167__46__1 or G_5169__46__1 or G_5168__46__1 | -
HMR_8585: 3-Phospho-D-Glyceroyl-Phosphate:Alpha-D-Glucose-1-Phosphate 6-Phosphotransferase | D-Glucose 1-Phosphate + 3-Phospho-D-Glyceroyl Phosphate => 3-Phospho-D-Glycerate + D-Glucose 1,6-Bisphosphate | cytosol | 2.7.1.106 | G_283209__46__1 | -
r0093: UDPglucose Pyrophosphohydrolase | Water + Uridine-5'-Diphosphate-Glucose => 2 Proton + Uridine-5'-Monophosphate + D-Glucose 1-Phosphate | extracellular space | 3.6.1.45 | G_5169__46__1 or G_5167__46__1 | 11579996, 11946484, 12429023, 12846830, 1315502, 2822037, 2848456, 3001038, 4403504, 7532398, 7860751, 8001561
RE0915C: Alpha-Amylase | Water + Maltotetraose <=> D-Fructose + Maltotriose | cytosol | 3.2.1.1 | - | 385176, 8528071, 890964
RE0958C: Alpha-Amylase | Water + Maltodecaose <=> D-Fructose + Maltononaose | cytosol | 3.2.1.1 | - | 8528071, 890964
HMR_8570: Alpha-Amylase | 2 Water + Maltononaose => 2 D-Fructose + Maltoheptaose | cytosol | 3.2.1.1 | G_84569__46__1 or G_277__46__1 or G_278__46__1 or G_276__46__1 or G_280__46__1 or G_279__46__1 | -
HMR_8572: Alpha-Amylase | Water + Maltoheptaose => D-Fructose + Maltohexaose | cytosol | 3.2.1.1 | G_84569__46__1 or G_277__46__1 or G_278__46__1 or G_276__46__1 or G_280__46__1 or G_279__46__1 | -
HMR_8574: Alpha-Amylase | Water + Maltohexaose => D-Fructose + Maltopentaose | cytosol | 3.2.1.1 | G_84569__46__1 or G_277__46__1 or G_278__46__1 or G_276__46__1 or G_280__46__1 or G_279__46__1 | -
HMR_8576: Alpha-Amylase | Water + Maltopentaose => D-Fructose + Maltotetraose | cytosol | 3.2.1.1 | G_84569__46__1 or G_277__46__1 or G_278__46__1 or G_276__46__1 or G_280__46__1 or G_279__46__1 | -
HMR_8578: Alpha-Amylase | Water + Maltotetraose => D-Fructose + Maltotriose | cytosol | 3.2.1.1 | G_84569__46__1 or G_277__46__1 or G_278__46__1 or G_276__46__1 or G_280__46__1 or G_279__46__1 | -
MLTG1: Maltodextrin Glucosidase (Maltotriose) | Water + Maltotriose => D-Glucose + Maltose | cytosol | 3.2.1.20 | G_2595__46__1 | 12370436
MALT: Alpha-Glucosidase | Water + Maltose => 2 D-Glucose | cytosol | 3.2.1.20 | G_8972__46__1 or G_2548__46__1 or G_2595__46__1 | 12370436, 7018580
HMR_8582: Alpha-Amylase | Water + Maltose => 2 D-Fructose | cytosol | 3.2.1.1 | G_84569__46__1 or G_277__46__1 or G_278__46__1 or G_276__46__1 or G_280__46__1 or G_279__46__1 | -
HMR_8580: Alpha-Amylase | Water + Maltotriose => D-Fructose + Maltose | cytosol | 3.2.1.1 | G_84569__46__1 or G_277__46__1 or G_278__46__1 or G_276__46__1 or G_280__46__1 or G_279__46__1 | -
GGNG: Glycogenin Self-Glucosylation | Tyr-194 Of Apo-Glycogenin Protein (Primer For Glycogen Synthesis) + 8 Uridine-5'-Diphosphate-Glucose => 8 Proton + 8 Uridine Diphosphate + Primed Glycogenin (Glycogenin-8[1,4-Glc]) | cytosol | - | (G_8908__46__1 and G_2998__46__1) or (G_2998__46__1 and G_2992__46__1) or (G_2997__46__1 and G_2992__46__1) or (G_8908__46__1 and G_2997__46__1) | 15238248, 8602861, 9857012
GLGNS1: Glycogen Synthase (Ggn -> Glygn1) | 3 Uridine-5'-Diphosphate-Glucose + Primed Glycogenin (Glycogenin-8[1,4-Glc]) => 3 Proton + 3 Uridine Diphosphate + Glycogen, Structure 1 (Glycogenin-11[1,4-Glc]) | cytosol | 2.4.1.11 | (G_8908__46__1 and G_2997__46__1) or (G_2998__46__1 and G_2992__46__1) or (G_2997__46__1 and G_2992__46__1) or (G_8908__46__1 and G_2998__46__1) | 15238248
GLBRAN: 1, 4-Alpha-Glucan Branching Enzyme (Glygn1 -> Glygn2) | Glycogen, Structure 1 (Glycogenin-11[1,4-Glc]) => Glycogen, Structure 2 (Glycogenin-1,6-{7[1,4-Glc], 4[1,4-Glc]}) | cytosol | 2.4.1.18 | G_2632__46__1 | 8463281
GLPASE1: Glycogen Phosphorylase (Glygn2 -> Dxtrn) | 3 Orthophosphate + Glycogen, Structure 2 (Glycogenin-1,6-{7[1,4-Glc], 4[1,4-Glc]}) => 3 D-Glucose 1-Phosphate + Phosphorylase-Limit Dextrin (Glycogenin-1,6{4[1,4-Glc], 4[1,4-Glc]}) | cytosol | 2.4.1.1 | G_5834__46__1 or G_5837__46__1 or G_5836__46__1 | 3346228
GLDBRAN: Glycogen Debranching Enzyme | Water + Phosphorylase-Limit Dextrin (Glycogenin-1,6{4[1,4-Glc], 4[1,4-Glc]}) => D-Glucose + Glycogen, Structure 3 (Glycogenin-7[1,4-Glc]) | cytosol | 3.2.1.33 | G_178__46__4 or G_178__46__4 or G_178__46__4 or G_178__46__4 or G_178__46__4 or G_178__46__4 | 1374391
GLPASE2: Glycogen Phosphorylase (Amyls -> Glc-D) | 7 Water + Glycogen, Structure 3 (Glycogenin-7[1,4-Glc]) => 7 D-Glucose + Tyr-194 Of Apo-Glycogenin Protein (Primer For Glycogen Synthesis) | cytosol | 2.4.1.1 | G_5834__46__1 or G_5836__46__1 or G_5837__46__1 | 3346228